Drug metabolism - other enzymes in an organism or community that the file does not name
Subsystem of Bacteroides_SEED_model (alejandrocs98/masters-thesis), a genome-scale metabolic model of an organism or community that the file does not name. It holds 3 reactions and 4 genes.
The model file names no subsystems; reactions are grouped by the subsystem or pathway that their identifiers have in BiGG, VMH, KEGG or MetaCyc, so a group may be only a fragment of its pathway.

- ATP + 5-Fluorouridine ⇌ ADP + 5-Fluorouridine monophosphate in the cytosol_0. ATP:5-fluorouridine 5'-phosphotransferase (EC 2.7.1.48), encoded by BcWH2_03531.
- PRPP + 5-FU ⇌ PPi + 5-Fluorouridine monophosphate in the cytosol_0. 5 fluorouridine monophosphate diphosphate phospho alpha D ribosyl transferase (EC 2.4.2.10), encoded by BcWH2_04450 or BcWH2_03538.
- H2O + H+ + 5'-Deoxy-5-fluorocytidine ⇌ NH3 + Doxifluridine in the cytosol_0. 5'-deoxy-5-fluorocytidine aminohydrolase (EC 3.5.4.5), encoded by BcWH2_02610.